Cardiolipin Biosynthesis CL(i-13:0/a-15:0/i-14:0/i-14:0) (SMP0055738, PW056655)

Organism: Homo sapiens
Category: Disease

Steps
1. NADH + Dihydroxyacetone phosphate + Hydrogen Ion => NAD + Glycerol 3-phosphate; enzyme: Glycerol-3-phosphate dehydrogenase [NAD(+)], cytoplasmic (GPD1)
2. Isotridecanoyl-CoA + Glycerol 3-phosphate => Coenzyme A + LPA(i-13:0/0:0); enzyme: Glycerol-3-phosphate acyltransferase 1, mitochondrial (GPAM)
3. LPA(i-13:0/0:0) + Anteisopentadecanoyl-CoA => Coenzyme A + PA(i-13:0/a-15:0); enzyme: 1-acyl-sn-glycerol-3-phosphate acyltransferase epsilon (AGPAT5)
4. Cytidine triphosphate + PA(i-13:0/a-15:0) => CDP-DG(i-13:0/a-15:0) + Pyrophosphate; enzyme: Phosphatidate cytidylyltransferase 2 (CDS2); EC 2.7.7.41
5. CDP-DG(i-13:0/a-15:0) + Glycerol 3-phosphate => PGP(i-13:0/a-15:0) + Cytidine monophosphate; enzyme: CDP-diacylglycerol--glycerol-3-phosphate 3-phosphatidyltransferase, mitochondrial (PGS1); EC 2.7.8.5
6. PGP(i-13:0/a-15:0) + Water => PG(i-13:0/a-15:0) + Phosphate; enzyme: Phosphatidylglycerophosphatase and protein-tyrosine phosphatase 1 (PTPMT1)
7. CDP-DG(i-14:0/i-14:0) + PG(i-13:0/a-15:0) => Cytidine monophosphate + CL(i-13:0/a-15:0/i-14:0/i-14:0); enzyme: Cardiolipin synthase (CRLS1)

Linked pathways
Glycolysis via Dihydroxyacetone phosphate

Proteins
Phosphatidate cytidylyltransferase 2 (CDS2, O95674); Cardiolipin synthase (CRLS1, Q9UJA2); CDP-diacylglycerol--glycerol-3-phosphate 3-phosphatidyltransferase, mitochondrial (PGS1, Q32NB8); Glycerol-3-phosphate acyltransferase 1, mitochondrial (GPAM, Q9HCL2); Glycerol-3-phosphate dehydrogenase [NAD(+)], cytoplasmic (GPD1, P21695); Phosphatidylglycerophosphatase and protein-tyrosine phosphatase 1 (PTPMT1, Q8WUK0); 1-acyl-sn-glycerol-3-phosphate acyltransferase epsilon (AGPAT5, Q9NUQ2)

Metabolites
Anteisopentadecanoyl-CoA; CDP-DG(i-13:0/a-15:0); CDP-DG(i-14:0/i-14:0); CL(i-13:0/a-15:0/i-14:0/i-14:0); Coenzyme A; Cytidine monophosphate; Cytidine triphosphate; Dihydroxyacetone phosphate; Glycerol 3-phosphate; Hydrogen Ion; Isotridecanoyl-CoA; LPA(i-13:0/0:0); NAD; NADH; PA(i-13:0/a-15:0); PG(i-13:0/a-15:0); PGP(i-13:0/a-15:0); Phosphate; Pyrophosphate; Water

Summary
Cardiolipin (CL) is an important component of the inner mitochondrial membrane where it constitutes about 20% of the total lipid composition. It is essential for the optimal function of numerous enzymes that are involved in mitochondrial energy metabolism. (Wikipedia) Cardiolipin biosynthesis occurs mainly in the mitochondria, but there also exists an alternative synthesis route for CDP-diacylglycerol that takes place in the endoplasmic reticulum. This second route may supplement this pathway. All membrane-localized enzymes are coloured dark green in the image. First, dihydroxyacetone phosphate (or glycerone phosphate) from glycolysis is used by the cytosolic enzyme glycerol-3-phosphate dehydrogenase [NAD(+)] to synthesize sn-glycerol 3-phosphate. Second, the mitochondrial outer membrane enzyme glycerol-3-phosphate acyltransferase esterifies an acyl-group to the sn-1 position of sn-glycerol 3-phosphate to form 1-acyl-sn-glycerol 3-phosphate (lysophosphatidic acid or LPA). Third, the enzyme 1-acyl-sn-glycerol-3-phosphate acyltransferase converts LPA into phosphatidic acid (PA or 1,2-diacyl-sn-glycerol 3-phosphate) by esterifying an acyl-group to the sn-2 position of the glycerol backbone. PA is then transferred to the inner mitochondrial membrane to continue cardiolipin synthesis. Fourth, magnesium-dependent phosphatidate cytidylyltransferase catalyzes the conversion of PA into CDP-diacylglycerol. Fifth, CDP-diacylglycerol--glycerol-3-phosphate 3-phosphatidyltransferase synthesizes phosphatidylglycerophosphate (PGP). Sixth, phosphatidylglycerophosphatase and protein-tyrosine phosphatase dephosphorylates PGP to form phosphatidylglycerol (PG). Last, cardiolipin synthase catalyzes the synthesis of cardiolipin by transferring a phosphatidyl group from a second CDP-diacylglycerol to PG. It requires a divalent metal cation cofactor. Newly synthesized cardiolipins undergo remodeling, a process carried out by the enzyme tafazzin. A mutated tafazzin gene disrupts this post-synthetic remodeling and causes Barth syndrome (BTHS), an X-linked human disease (PMID: 16973164). BTHS patients seem to lack acyl specificity and consequently, many potential cardiolipin species can exist (PMID: 16226238).

References
PMID 16678169, PMID 21173190, PMID 22409430, PMID 18238778, PMID 16460752, PMID 24549054, PMID 7772607, PMID 14702039, PMID 17974005